ec042 (PaulineGHG/aucomana): pyruvate fermentation to isobutanol (engineered)
Organism: an organism or community that the file does not name
3 reactions and 9 genes.

1. putative acetolactate synthase isozyme I small subunit (partial)
   H+ + 2 pyruvate → (S)-2-acetolactate + CO2  (cytosol)
   Genes: (EC042_4026) or (EC042_0080) or (EC042_4025) or (EC042_0079) or (EC042_4146) or (EC042_4147) or (EC042_4756A)

2. ketol-acid reductoisomerase
   (S)-2-acetolactate + NADPH + H+ → (2R)-2,3-dihydroxy-3-methylbutanoate + NADP+  (cytosol)
   Genes: EC042_4152

3. dihydroxy-acid dehydratase
   (2R)-2,3-dihydroxy-3-methylbutanoate → H2O + 3-methyl-2-oxobutanoate  (cytosol)
   Genes: EC042_4149

Genes: EC042_4152, EC042_4026, EC042_0080, EC042_4025, EC042_0079, EC042_4146, EC042_4147, EC042_4756A, EC042_4149